One subsystem of AGORA2 Cutibacterium acnes SK187, a genome-scale metabolic model of Cutibacterium acnes SK187, version 2.01: 12 reactions and 13 genes.

reaction | equation | compartment | EC | gene rule | PMID
L-alanine dehydrogenase | L-alanine + H2O + NAD+ => H+ + NADH + Ammonium + Pyruvate | cytosol | 1.4.1.1 | 686659.3.1569.peg | -
D-alanine aminotransferase | L-glutamate + Pyruvate <=> 2-Oxoglutarate + D-alanine | cytosol | - | - | -
Aspartate Transaminase | 2-Oxoglutarate + L-aspartate <=> L-glutamate + Oxaloacetate | cytosol | 2.6.1.1 | 686659.3.829.peg | -
D-alanine--D-alanine ligase (EC 6.3.2.4) | 2 D-alanine + ATP => ADP + D-Alanyl-D-alanine + H+ + phosphate | cytosol | 6.3.2.4 | - | -
Alanine Racemase | L-alanine <=> D-alanine | cytosol | 5.1.1.1 | 686659.3.11.peg | -
N-Acetyl-L-Aspartate Amidohydrolase | N-acetyl-L-aspartate(2-) + H2O => Acetate + L-aspartate | cytosol | 3.5.1.15 | WP_002515543.1 or HMPREF1034_RS06115 | -
Argininosuccinate Synthase | L-aspartate + ATP + L-citrulline => AMP + N(omega)-(L-Arginino)succinate + H+ + Diphosphate | cytosol | 6.3.4.5 | 686659.3.1753_23.peg | -
Argininosuccinate Lyase | N(omega)-(L-Arginino)succinate <=> L-arginine + Fumarate | cytosol | 4.3.2.1 | 686659.3.1275_26.peg or 686659.3.1427_25.peg | -
Asparagine Synthase (Glutamine-Hydrolysing) | L-aspartate + ATP + L-glutamine + H2O => AMP + L-asparagine + L-glutamate + H+ + Diphosphate | cytosol | 6.3.5.4 | - | -
L-Asparagine:hydroxylamine gamma-aspartyltransferase | L-asparagine + H+ + Hydroxylamine <=> L-Aspartylhydroxamate + Ammonium | cytosol | - | WP_032496889.1 or WP_002516561.1 | -
L-Asparagine Amidohydrolase / Cyanoamino Acid Metabolism / Nitrogen Metabolism Ec:3.5.1.1 Ec:3.5.1.38 | L-asparagine + H2O => L-aspartate + Ammonium | cytosol | 3.5.1.38 | 686659.3.411_16.peg | -
L-aspartase | L-aspartate => Fumarate + Ammonium | cytosol | 4.3.1.1 | HMPREF1034_RS09845 or WP_002517440.1 | -

Genes: 686659.3.1569.peg, 686659.3.11.peg, 686659.3.1275_26.peg, 686659.3.1427_25.peg, 686659.3.1753_23.peg, HMPREF1034_RS09845, WP_002517440.1, 686659.3.829.peg, WP_032496889.1, WP_002516561.1, WP_002515543.1, HMPREF1034_RS06115, 686659.3.411_16.peg

Subsystem: Alanine and aspartate metabolism